Aminoacyl-tRNA biosynthesis - Polynucleobacter sp. TUM22923
KEGG pathway polt00970
Organism: Polynucleobacter sp. TUM22923 (Prokaryotes > Bacteria > Betaproteobacteria > Polynucleobacter)
Derived from the reference map by orthology, which does not show that the pathway is active here.
Only part of this genome's gene assignments is listed here.
Class: Genetic Information Processing > Translation

Reactions:
  L-Tyrosine => L-Tyrosyl-tRNA(Tyr). ATP + L-Tyrosine + tRNA(Tyr) <=> AMP + Diphosphate + L-Tyrosyl-tRNA(Tyr) (R02918, EC 6.1.1.1). Catalysed by tyrosyl-tRNA synthetase: tyrS (TUM22923_16210).
  L-Alanine => L-Alanyl-tRNA. ATP + L-Alanine + tRNA(Ala) <=> AMP + Diphosphate + L-Alanyl-tRNA (R03038, EC 6.1.1.7). Catalysed by alanyl-tRNA synthetase: alaS (TUM22923_14620).
  L-Arginine => L-Arginyl-tRNA(Arg). ATP + L-Arginine + tRNA(Arg) <=> AMP + Diphosphate + L-Arginyl-tRNA(Arg) (R03646, EC 6.1.1.19). Catalysed by arginyl-tRNA synthetase: argS (TUM22923_17180).
  L-Asparaginyl-tRNA(Asn) => L-Aspartyl-tRNA(Asn). L-Asparaginyl-tRNA(Asn) + L-Glutamate + Orthophosphate + ADP <=> L-Aspartyl-tRNA(Asn) + L-Glutamine + ATP + H2O (R04212, EC 6.3.5.6). Catalysed by aspartyl-tRNA(Asn)/glutamyl-tRNA(Gln) amidotransferase subunit A: gatA (TUM22923_17590); aspartyl-tRNA(Asn)/glutamyl-tRNA(Gln) amidotransferase subunit B: gatB (TUM22923_17580); aspartyl-tRNA(Asn)/glutamyl-tRNA(Gln) amidotransferase subunit C: gatC (TUM22923_17600).
  L-Cysteine => L-Cysteinyl-tRNA(Cys). ATP + L-Cysteine + tRNA(Cys) <=> AMP + Diphosphate + L-Cysteinyl-tRNA(Cys) (R03650, EC 6.1.1.16). Catalysed by cysteinyl-tRNA synthetase: cysS (TUM22923_07570).
  L-Glutamine => Glutaminyl-tRNA. ATP + L-Glutamine + tRNA(Gln) <=> AMP + Diphosphate + Glutaminyl-tRNA (R03652, EC 6.1.1.18). Catalysed by glutaminyl-tRNA synthetase: glnS (TUM22923_14650).
  Glutaminyl-tRNA => L-Glutamyl-tRNA(Gln). Glutaminyl-tRNA + L-Glutamate + Orthophosphate + ADP <=> L-Glutamyl-tRNA(Gln) + L-Glutamine + ATP + H2O (R03905, EC 6.3.5.7). Catalysed by aspartyl-tRNA(Asn)/glutamyl-tRNA(Gln) amidotransferase subunit A: gatA; aspartyl-tRNA(Asn)/glutamyl-tRNA(Gln) amidotransferase subunit B: gatB; aspartyl-tRNA(Asn)/glutamyl-tRNA(Gln) amidotransferase subunit C: gatC.
  Glycine => Glycyl-tRNA(Gly). ATP + Glycine + tRNA(Gly) <=> AMP + Diphosphate + Glycyl-tRNA(Gly) (R03654, EC 6.1.1.14). Catalysed by glycyl-tRNA synthetase alpha chain: glyQ (TUM22923_16020); glycyl-tRNA synthetase beta chain: glyS (TUM22923_16030).
  L-Histidine => L-Histidyl-tRNA(His). ATP + L-Histidine + tRNA(His) <=> AMP + Diphosphate + L-Histidyl-tRNA(His) (R03655, EC 6.1.1.21). Catalysed by histidyl-tRNA synthetase: hisS (TUM22923_09720).
  L-Isoleucine => L-Isoleucyl-tRNA(Ile). ATP + L-Isoleucine + tRNA(Ile) <=> AMP + Diphosphate + L-Isoleucyl-tRNA(Ile) (R03656, EC 6.1.1.5). Catalysed by isoleucyl-tRNA synthetase: ileS1 (TUM22923_14780).
  L-Leucine => L-Leucyl-tRNA. ATP + L-Leucine + tRNA(Leu) <=> AMP + Diphosphate + L-Leucyl-tRNA (R03657, EC 6.1.1.4). Catalysed by leucyl-tRNA synthetase: leuS (TUM22923_02280).
  L-Lysine => L-Lysyl-tRNA. ATP + L-Lysine + tRNA(Lys) <=> AMP + Diphosphate + L-Lysyl-tRNA (R03658, EC 6.1.1.6). Catalysed by lysyl-tRNA synthetase, class II: lysS (TUM22923_11450).
  L-Methionine => L-Methionyl-tRNA. ATP + L-Methionine + tRNA(Met) <=> AMP + Diphosphate + L-Methionyl-tRNA (R03659, EC 6.1.1.10). Catalysed by methionyl-tRNA synthetase: metG (TUM22923_04290).
  L-Phenylalanine => L-Phenylalanyl-tRNA(Phe). ATP + L-Phenylalanine + tRNA(Phe) <=> AMP + Diphosphate + L-Phenylalanyl-tRNA(Phe) (R03660, EC 6.1.1.20). Catalysed by phenylalanyl-tRNA synthetase alpha chain: pheS (TUM22923_07320); phenylalanyl-tRNA synthetase beta chain: pheT (TUM22923_07330).
  L-Proline => L-Prolyl-tRNA(Pro). ATP + L-Proline + tRNA(Pro) <=> AMP + Diphosphate + L-Prolyl-tRNA(Pro) (R03661, EC 6.1.1.15). Catalysed by prolyl-tRNA synthetase: proS (TUM22923_01960).
  L-Serine => L-Seryl-tRNA(Ser). ATP + L-Serine + tRNA(Ser) <=> AMP + Diphosphate + L-Seryl-tRNA(Ser) (R03662, EC 6.1.1.11). Catalysed by seryl-tRNA synthetase: serS (TUM22923_04680).
  L-Threonine => L-Threonyl-tRNA(Thr). ATP + L-Threonine + tRNA(Thr) <=> AMP + Diphosphate + L-Threonyl-tRNA(Thr) (R03663, EC 6.1.1.3). Catalysed by threonyl-tRNA synthetase: thrS (TUM22923_07280).
  L-Tryptophan => L-Tryptophanyl-tRNA(Trp). ATP + L-Tryptophan + tRNA(Trp) <=> AMP + Diphosphate + L-Tryptophanyl-tRNA(Trp) (R03664, EC 6.1.1.2). Catalysed by tryptophanyl-tRNA synthetase: trpS-1 (TUM22923_07440).
  L-Valine => L-Valyl-tRNA(Val). ATP + L-Valine + tRNA(Val) <=> AMP + Diphosphate + L-Valyl-tRNA(Val) (R03665, EC 6.1.1.9). Catalysed by valyl-tRNA synthetase: valS (TUM22923_14590).
  L-Aspartate => L-Aspartyl-tRNA(Asp). tRNA(Asp) + L-Aspartate + ATP <=> L-Aspartyl-tRNA(Asp) + Diphosphate + AMP (R05577, EC 6.1.1.12). Catalysed by aspartyl-tRNA synthetase: aspS (TUM22923_16320).
  L-Glutamate => L-Glutamyl-tRNA(Glu). tRNA(Glu) + L-Glutamate + ATP <=> L-Glutamyl-tRNA(Glu) + Diphosphate + AMP (R05578, EC 6.1.1.17). Catalysed by glutamyl-tRNA synthetase: gltX (TUM22923_08310).
  L-Serine => L-Seryl-tRNA(Sec). ATP + L-Serine + tRNA(Sec) <=> AMP + Diphosphate + L-Seryl-tRNA(Sec) (R08218, EC 6.1.1.11). Catalysed by seryl-tRNA synthetase: serS.
